Phenazine biosynthesis - Halomonas sp. TD01
KEGG pathway hbp00405
Organism: Halomonas sp. TD01 (Prokaryotes > Bacteria > other Gammaproteobacteria > Halomonas)
Derived from the reference map by orthology, which does not show that the pathway is active here.
Class: Metabolism > Biosynthesis of other secondary metabolites

Reactions
(5S,6S)-6-Amino-5-hydroxycyclohexa-1,3-diene-1-carboxylate <=> (1R,6S)-6-Amino-5-oxocyclohex-2-ene-1-carboxylate (R09707, EC 5.3.3.17). Catalysed by trans-2,3-dihydro-3-hydroxyanthranilate isomerase: HPTD01_1608.
Chorismate => Anthranilate. Chorismate + L-Glutamine <=> Anthranilate + Pyruvate + L-Glutamate (R00986, EC 4.1.3.27). Catalysed by anthranilate synthase component I: HPTD01_2756; anthranilate synthase component II: HPTD01_2755, HPTD01_3765.
